EMBL GEMs Tamlana nanhaiensis FHC16: Methionine Metabolism
Organism: Tamlana nanhaiensis FHC16
16 reactions and 12 genes.
The model file names no subsystems; reactions are grouped by the subsystem or pathway that their identifiers have in BiGG, VMH, KEGG or MetaCyc, so a group may be only a fragment of its pathway.

reaction | equation | compartment | EC | gene rule | PMID
HSERTA: Homoserine O trans acetylase | Acetyl-CoA + L-Homoserine ⇌ CoA + O Acetyl L homoserine | cytosol | 2.3.1.31 | - | -
AHSERL2: O acetylhomoserine  thiol  lyase | Hydrogen sulfide + O Acetyl L homoserine → Acetate + H+ + L-Homocysteine | cytosol | 2.5.1.49 | WP_044626568.1 | -
AHCi: Adenosylhomocysteinase | S-Adenosyl-L-homocysteine + H2O ⇌ Adenosine + L-Homocysteine | cytosol | 3.3.1.1 | WP_044627022.1 | -
CYSTS: Cystathionine beta synthase | L-Homocysteine + L-Serine → L-Cystathionine + H2O | cytosol | 4.2.1.22 | WP_044626217.1 | -
CYSTGL: Cystathionine g lyase | L-Cystathionine + H2O → 2-Oxobutanoate + L-Cysteine + Ammonium | cytosol | 4.4.1.1 | - | -
SHSL1: O-succinylhomoserine lyase (L-cysteine) | L-Cysteine + O-Succinyl-L-homoserine → L-Cystathionine + H+ + Succinate | cytosol | 2.5.1.48 | WP_044626568.1 | -
METS: Methionine synthase | 5-Methyltetrahydrofolate + L-Homocysteine → H+ + L-Methionine + 5,6,7,8-Tetrahydrofolate | cytosol | 2.1.1.13 | WP_044626318.1 or WP_044626582.1 | -
METAT: Methionine adenosyltransferase | ATP + H2O + L-Methionine → S-Adenosyl-L-methionine + Phosphate + Diphosphate | cytosol | 2.5.1.6 | WP_044626547.1 | -
CYTOM: Cytosine 5 methyltransferase | S-Adenosyl-L-methionine + Cytosine ⇌ S-Adenosyl-L-homocysteine + H+ + 5-Methylcytosine | cytosol | 2.1.1.37 | - | -
METGL: Methionine g lyase | H2O + L-Methionine → 2-Oxobutanoate + Ammonium + Methanethiol | cytosol | 4.4.1.11 | WP_044626570.1 | -
METOX1s: Methionine oxidation (spontaneous) | Hydrogen peroxide + L-Methionine → H2O + L-Methionine Sulfoxide | cytosol | - | none (spontaneous) | -
METSOXR1: L-methionine-S-oxide reductase | L-Methionine Sulfoxide + Reduced thioredoxin → H2O + L-Methionine + Oxidized thioredoxin | cytosol | 1.8.4.14 | WP_044626325.1 or WP_044627262.1 | -
METOX2s: Methionine oxidation 2 (spontaneous) | Hydrogen peroxide + L-Methionine → H2O + L-methionine-R-sulfoxide | cytosol | - | none (spontaneous) | -
METSOXR2: L-methionine-R-sulfoxide reductase | L-methionine-R-sulfoxide + Reduced thioredoxin → H2O + L-Methionine + Oxidized thioredoxin | cytosol | 1.8.4.14 | WP_044626325.1 or WP_044627261.1 or (WP_044625275.1 and WP_044627261.1) or (WP_044625911.1 and WP_044627261.1) | -
METS_1: METS | 5-Methyltetrahydrofolate + L-Homocysteine → L-Methionine + 5,6,7,8-Tetrahydrofolate | cytosol | 2.1.1.13 | WP_044626318.1 or WP_044626582.1 | -
HSST: Homoserine O-succinyltransferase | L-Homoserine + Succinyl-CoA → CoA + O-Succinyl-L-homoserine | cytosol | 2.3.1.46 | - | -